Cardiolipin Biosynthesis CL(a-13:0/a-15:0/i-20:0/i-14:0) (SMP0044225, PW045129)

Organism: Homo sapiens
Category: Disease

Summary
Cardiolipin (CL) is an important component of the inner mitochondrial membrane where it constitutes about 20% of the total lipid composition. It is essential for the optimal function of numerous enzymes that are involved in mitochondrial energy metabolism. (Wikipedia) Cardiolipin biosynthesis occurs mainly in the mitochondria, but there also exists an alternative synthesis route for CDP-diacylglycerol that takes place in the endoplasmic reticulum. This second route may supplement this pathway. All membrane-localized enzymes are coloured dark green in the image. First, dihydroxyacetone phosphate (or glycerone phosphate) from glycolysis is used by the cytosolic enzyme glycerol-3-phosphate dehydrogenase [NAD(+)] to synthesize sn-glycerol 3-phosphate. Second, the mitochondrial outer membrane enzyme glycerol-3-phosphate acyltransferase esterifies an acyl-group to the sn-1 position of sn-glycerol 3-phosphate to form 1-acyl-sn-glycerol 3-phosphate (lysophosphatidic acid or LPA). Third, the enzyme 1-acyl-sn-glycerol-3-phosphate acyltransferase converts LPA into phosphatidic acid (PA or 1,2-diacyl-sn-glycerol 3-phosphate) by esterifying an acyl-group to the sn-2 position of the glycerol backbone. PA is then transferred to the inner mitochondrial membrane to continue cardiolipin synthesis. Fourth, magnesium-dependent phosphatidate cytidylyltransferase catalyzes the conversion of PA into CDP-diacylglycerol. Fifth, CDP-diacylglycerol--glycerol-3-phosphate 3-phosphatidyltransferase synthesizes phosphatidylglycerophosphate (PGP). Sixth, phosphatidylglycerophosphatase and protein-tyrosine phosphatase dephosphorylates PGP to form phosphatidylglycerol (PG). Last, cardiolipin synthase catalyzes the synthesis of cardiolipin by transferring a phosphatidyl group from a second CDP-diacylglycerol to PG. It requires a divalent metal cation cofactor. Newly synthesized cardiolipins undergo remodeling, a process carried out by the enzyme tafazzin. A mutated tafazzin gene disrupts this post-synthetic remodeling and causes Barth syndrome (BTHS), an X-linked human disease (PMID: 16973164). BTHS patients seem to lack acyl specificity and consequently, many potential cardiolipin species can exist (PMID: 16226238).

Proteins
Phosphatidate cytidylyltransferase 2 (CDS2, O95674); Cardiolipin synthase (CRLS1, Q9UJA2); CDP-diacylglycerol--glycerol-3-phosphate 3-phosphatidyltransferase, mitochondrial (PGS1, Q32NB8); Glycerol-3-phosphate acyltransferase 1, mitochondrial (GPAM, Q9HCL2); Glycerol-3-phosphate dehydrogenase [NAD(+)], cytoplasmic (GPD1, P21695); Phosphatidylglycerophosphatase and protein-tyrosine phosphatase 1 (PTPMT1, Q8WUK0); 1-acyl-sn-glycerol-3-phosphate acyltransferase epsilon (AGPAT5, Q9NUQ2)

Metabolites
Anteisopentadecanoyl-CoA; Anteisotridecanoyl-CoA; CDP-DG(a-13:0/a-15:0); CDP-DG(i-20:0/i-14:0); CL(a-13:0/a-15:0/i-20:0/i-14:0); Coenzyme A; Cytidine monophosphate; Cytidine triphosphate; Dihydroxyacetone phosphate; Glycerol 3-phosphate; Hydrogen Ion; LPA(a-13:0/0:0); NAD; NADH; PA(a-13:0/a-15:0); PG(a-13:0/a-15:0); PGP(a-13:0/a-15:0); Phosphate; Pyrophosphate; Water

Steps
1. NADH + Dihydroxyacetone phosphate + Hydrogen Ion => NAD + Glycerol 3-phosphate; enzyme: Glycerol-3-phosphate dehydrogenase [NAD(+)], cytoplasmic (GPD1)
2. Anteisotridecanoyl-CoA + Glycerol 3-phosphate => Coenzyme A + LPA(a-13:0/0:0); enzyme: Glycerol-3-phosphate acyltransferase 1, mitochondrial (GPAM)
3. Anteisopentadecanoyl-CoA + LPA(a-13:0/0:0) => Coenzyme A + PA(a-13:0/a-15:0); enzyme: 1-acyl-sn-glycerol-3-phosphate acyltransferase epsilon (AGPAT5)
4. Cytidine triphosphate + PA(a-13:0/a-15:0) => CDP-DG(a-13:0/a-15:0) + Pyrophosphate; enzyme: Phosphatidate cytidylyltransferase 2 (CDS2); EC 2.7.7.41
5. CDP-DG(a-13:0/a-15:0) + Glycerol 3-phosphate => Cytidine monophosphate + PGP(a-13:0/a-15:0); enzyme: CDP-diacylglycerol--glycerol-3-phosphate 3-phosphatidyltransferase, mitochondrial (PGS1); EC 2.7.8.5
6. Water + PGP(a-13:0/a-15:0) => PG(a-13:0/a-15:0) + Phosphate; enzyme: Phosphatidylglycerophosphatase and protein-tyrosine phosphatase 1 (PTPMT1)
7. PG(a-13:0/a-15:0) + CDP-DG(i-20:0/i-14:0) => Cytidine monophosphate + CL(a-13:0/a-15:0/i-20:0/i-14:0); enzyme: Cardiolipin synthase (CRLS1)

Linked pathways
Glycolysis via Dihydroxyacetone phosphate

References
PMID 16678169, PMID 21173190, PMID 22409430, PMID 18238778, PMID 16460752, PMID 24549054, PMID 7772607, PMID 14702039, PMID 17974005